C_symbiosum (DriesClose/Validation-PaRMMoSaHN): indole-3-acetate biosynthesis III (bacteria)
Organism: an organism or community that the file does not name
7 reactions and 1 gene.

1. Acetamide amidohydrolase, EC 3.5.1.4
   H2O + Acetamide => NH3 + Acetate  (cytosol)
   Genes: NOEMGP_02930

2. 2-phenylacetamide amidohydrolase, EC 3.5.1.4
   H2O + H+ + 2-Phenylacetamide => NH3 + PACT  (cytosol)
   Genes: NOEMGP_02930

3. Indole-3-acetamide amidohydrolase, EC 3.5.1.4
   H2O + Indole-3-acetamide => NH3 + Indoleacetate  (cytosol)
   Genes: NOEMGP_02930

4. 4-Guanidinobutanamide amidohydrolase, EC 3.5.1.4
   H2O + 4-Guanidinobutanamide => NH3 + 4-Guanidinobutanoate  (cytosol)
   Genes: NOEMGP_02930

5. AMID5, EC 3.5.1.4
   H2O + Acrylamide => NH3 + Acrylate  (cytosol)
   Genes: NOEMGP_02930

6. Acylamide aminohydrolase, EC 3.5.1.4
   H2O + Benzamide => NH3 + Benzoate  (cytosol)
   Genes: NOEMGP_02930

7. Monocarboxylic acid amide amidohydrolase, EC 3.5.1.4
   H2O + Monocarboxylic acid amide => NH3 + Carboxylic acid  (cytosol)
   Genes: NOEMGP_02930